# Cardiolipin Biosynthesis CL(18:1(9Z)/20:4(5Z,8Z,11Z,14Z)/20:4(5Z,8Z,11Z,14Z)/22:0) (SMP0099531, PW100554)

Organism: Drosophila melanogaster
Category: Metabolite Pathway / Metabolic

## Description
Cardiolipin (CL) is an important component of the inner mitochondrial membrane where it constitutes about 20% of the total lipid composition. It is essential for the optimal function of numerous enzymes that are involved in mitochondrial energy metabolism (Wikipedia). Cardiolipin biosynthesis occurs mainly in the mitochondria, but there also exists an alternative synthesis route for CDP-diacylglycerol that takes place in the endoplasmic reticulum. This second route may supplement this pathway. All membrane-localized enzymes are coloured dark green in the image. First, dihydroxyacetone phosphate (or glycerone phosphate) from glycolysis is used by the cytosolic enzyme glycerol-3-phosphate dehydrogenase [NAD(+)] to synthesize sn-glycerol 3-phosphate. Second, the mitochondrial outer membrane enzyme glycerol-3-phosphate acyltransferase esterifies an acyl-group to the sn-1 position of sn-glycerol 3-phosphate to form 1-acyl-sn-glycerol 3-phosphate (lysophosphatidic acid or LPA). Third, the enzyme 1-acyl-sn-glycerol-3-phosphate acyltransferase converts LPA into phosphatidic acid (PA or 1,2-diacyl-sn-glycerol 3-phosphate) by esterifying an acyl-group to the sn-2 position of the glycerol backbone. PA is then transferred to the inner mitochondrial membrane to continue cardiolipin synthesis. Fourth, magnesium-dependent phosphatidate cytidylyltransferase catalyzes the conversion of PA into CDP-diacylglycerol. Fifth, CDP-diacylglycerol--glycerol-3-phosphate 3-phosphatidyltransferase synthesizes phosphatidylglycerophosphate (PGP). Sixth, phosphatidylglycerophosphatase and protein-tyrosine phosphatase dephosphorylates PGP to form phosphatidylglycerol (PG). Last, cardiolipin synthase catalyzes the synthesis of cardiolipin by transferring a phosphatidyl group from a second CDP-diacylglycerol to PG. It requires a divalent metal cation cofactor.

## Proteins
Phosphatidate cytidylyltransferase (CdsA-RA, B6IDT4); BcDNA.GH07066 (mino, Q9Y137); 1-acyl-sn-glycerol-3-phosphate acyltransferase (Agpat1, Q9VYJ4); Glycerol-3-phosphate dehydrogenase [NAD(+)], cytoplasmic (Gpdh, Q9VML0); CDP-diacylglycerol--glycerol-3-phosphate 3-phosphatidyltransferase (PL D, Q9VE36); Phosphatidylglycerophosphatase and protein-tyrosine phosphatase 1 (PTPMT1, Q9VCI6); Probable cardiolipin synthase (CMP-forming) (CLS, Q9VBN4)

## Metabolites
Arachidonyl-CoA; CDP-DG(18:1(9Z)/20:4(5Z,8Z,11Z,14Z)); CDP-DG(20:4(5Z,8Z,11Z,14Z)/22:0); CL(18:1(9Z)/20:4(5Z,8Z,11Z,14Z)/20:4(5Z,8Z,11Z,14Z)/22:0); Coenzyme A; Cytidine monophosphate; Cytidine triphosphate; Dihydroxyacetone phosphate; Glycerol 3-phosphate; Hydrogen Ion; LPA(18:1(9Z)/0:0); NAD; NADH; Oleoyl-CoA; PA(18:1(9Z)/20:4(5Z,8Z,11Z,14Z)); PG(18:1(9Z)/20:4(5Z,8Z,11Z,14Z)); PGP(18:1(9Z)/20:4(5Z,8Z,11Z,14Z)); Phosphate; Pyrophosphate; Water

## Steps
1. NADH + Dihydroxyacetone phosphate + Hydrogen Ion => NAD + Glycerol 3-phosphate; enzyme: Glycerol-3-phosphate dehydrogenase [NAD(+)], cytoplasmic (Gpdh)
2. Oleoyl-CoA + Glycerol 3-phosphate => Coenzyme A + LPA(18:1(9Z)/0:0); enzyme: BcDNA.GH07066 (mino)
3. LPA(18:1(9Z)/0:0) + Arachidonyl-CoA => PA(18:1(9Z)/20:4(5Z,8Z,11Z,14Z)) + Coenzyme A; enzyme: 1-acyl-sn-glycerol-3-phosphate acyltransferase (Agpat1)
4. Transport: PA(18:1(9Z)/20:4(5Z,8Z,11Z,14Z)) [Mitochondrial Outer Membrane] => PA(18:1(9Z)/20:4(5Z,8Z,11Z,14Z)) [Mitochondrial Inner Membrane]
5. PA(18:1(9Z)/20:4(5Z,8Z,11Z,14Z)) + Cytidine triphosphate => CDP-DG(18:1(9Z)/20:4(5Z,8Z,11Z,14Z)) + Pyrophosphate; enzyme: Phosphatidate cytidylyltransferase (CdsA-RA); EC 2.7.7.41
6. CDP-DG(18:1(9Z)/20:4(5Z,8Z,11Z,14Z)) + Glycerol 3-phosphate => Cytidine monophosphate + PGP(18:1(9Z)/20:4(5Z,8Z,11Z,14Z)); enzyme: CDP-diacylglycerol--glycerol-3-phosphate 3-phosphatidyltransferase (PL D); EC 2.7.8.5
7. Water + PGP(18:1(9Z)/20:4(5Z,8Z,11Z,14Z)) => Phosphate + PG(18:1(9Z)/20:4(5Z,8Z,11Z,14Z)); enzyme: Phosphatidylglycerophosphatase and protein-tyrosine phosphatase 1 (PTPMT1)
8. CDP-DG(20:4(5Z,8Z,11Z,14Z)/22:0) + PG(18:1(9Z)/20:4(5Z,8Z,11Z,14Z)) => Cytidine monophosphate + CL(18:1(9Z)/20:4(5Z,8Z,11Z,14Z)/20:4(5Z,8Z,11Z,14Z)/22:0); enzyme: Probable cardiolipin synthase (CMP-forming) (CLS)

## Linked pathways
Glycolysis via Dihydroxyacetone phosphate

## References
PMID 21676256, PMID 22409430, PMID 21985965, PMID 10731132, PMID 12537568, PMID 12537572